# Degradation of aromatic compounds - Mesorhizobium sp. 131-2-1
KEGG pathway mesx01220
Organism: Mesorhizobium sp. 131-2-1
Genes are placed on KEGG's reference pathway by orthology. The organism may not use every step.
Only part of this genome's gene assignments is listed here.
Class: Pathway map

[Reactions]
epsilon-Caprolactone => 6-Hydroxyhexanoic acid. epsilon-Caprolactone + H2O <=> 6-Hydroxyhexanoic acid (R03751, EC 3.1.1.17). Catalysed by gluconolactonase: MesoLj131a_09460, MesoLj131a_10480, MesoLj131a_13220.
